BAI-PWY in an organism or community that the file does not name
Subsystem of filtered-Reactions.tbl (DriesClose/Validation-PaRMMoSaHN), a genome-scale metabolic model of an organism or community that the file does not name. It holds 6 reactions and 2 genes.

1. 3alpha-Hydroxy-5beta-cholanate:NAD+ oxidoreductase, EC 1.1.1.52
   NAD + Lithocholate <=> H+ + NADH + 3-Oxo-5beta-cholanate  (cytosol)
   Genes: KDHFCO_08510

2. 3,7,12-trioxo-5beta-cholanate dehydrogenase, EC 1.1.1.52
   NAD + Cholate <=> H+ + NADH + (5beta,7alpha,12alpha)-7,12-dihydroxy-3-oxocholan-24-oate  (cytosol)
   Genes: KDHFCO_08510

3. rxn43871_c0, EC 1.3.1.114
   H+ + NADH + 12-alpha-hydroxy-3 oxochol-4-enoate => NAD + (5beta,12alpha)-12-hydroxy-3-oxocholan-24-oate  (cytosol)
   Genes: KDHFCO_01405

4. 3alpha-hydroxycholanate dehydrogenase (NAD+) utilizing DCA
   NAD + Deoxycholate <=> H+ + NADH + (5beta,12alpha)-12-hydroxy-3-oxocholan-24-oate  (cytosol)
   Genes: KDHFCO_08510

5. 3-alpha hydroxysteroid dehydrogenase, NAD+ dependent, EC 1.1.1.52
   NAD [cytosol] + Cholate [extracellular space] <=> H+ [cytosol] + NADH [cytosol] + (5beta,7alpha,12alpha)-7,12-dihydroxy-3-oxocholan-24-oate [extracellular space]
   Genes: KDHFCO_08510

6. 3-dehydro-bile acid Δ4,6-reductase, EC 1.3.1.114
   H+ + NADH + 3-oxochol-4-en-24-oate-c0 => NAD + 3-Oxo-5beta-cholanate  (cytosol)
   Genes: KDHFCO_01405

Genes: KDHFCO_08510, KDHFCO_01405